A KEGG organism pathway
Organism: Candidatus Ishikawaella capsulata (Prokaryotes > Bacteria > Enterobacteria > Ishikawella)
Projected from a reference pathway through KEGG orthologs, so not all of it need apply to this organism.

Reaction sequence 1
1) Malonyl-[acyl-carrier protein] => Malonyl-[acp] methyl ester. S-Adenosyl-L-methionine + Malonyl-[acyl-carrier protein] <=> S-Adenosyl-L-homocysteine + Malonyl-[acp] methyl ester (R09543, EC 2.1.1.197). Catalysed by malonyl-CoA O-methyltransferase: bioC (ICMP_476).
2) Malonyl-[acp] methyl ester => 3-Ketoglutaryl-[acp] methyl ester. Malonyl-[acp] methyl ester + Malonyl-[acyl-carrier protein] <=> 3-Ketoglutaryl-[acp] methyl ester + CO2 + Acyl-carrier protein (R10115, EC 2.3.1.41). Catalysed by 3-oxoacyl-[acyl-carrier-protein] synthase I: fabB (ICMP_099).
3) 3-Ketoglutaryl-[acp] methyl ester => 3-Hydroxyglutaryl-[acp] methyl ester. 3-Ketoglutaryl-[acp] methyl ester + NADPH + H+ <=> 3-Hydroxyglutaryl-[acp] methyl ester + NADP+ (R10116, EC 1.1.1.100). Catalysed by 3-oxoacyl-[acyl-carrier protein] reductase: fabG (ICMP_370).
4) 3-Hydroxyglutaryl-[acp] methyl ester => Enoylglutaryl-[acp] methyl ester. 3-Hydroxyglutaryl-[acp] methyl ester <=> Enoylglutaryl-[acp] methyl ester + H2O (R10117, EC 4.2.1.59). Catalysed by 3-hydroxyacyl-[acyl-carrier-protein] dehydratase: fabZ (ICMP_197).
5) Enoylglutaryl-[acp] methyl ester => Glutaryl-[acp] methyl ester. Enoylglutaryl-[acp] methyl ester + NADPH + H+ <=> Glutaryl-[acp] methyl ester + NADP+ (R10118, EC 1.3.1.10). Catalysed by enoyl-[acyl-carrier protein] reductase I: fabI (ICMP_083).
6) Glutaryl-[acp] methyl ester => 3-Ketopimeloyl-[acp] methyl ester. Glutaryl-[acp] methyl ester + Malonyl-[acyl-carrier protein] <=> 3-Ketopimeloyl-[acp] methyl ester + CO2 + Acyl-carrier protein (R10119, EC 2.3.1.41). Catalysed by 3-oxoacyl-[acyl-carrier-protein] synthase I: fabB.
7) 3-Ketopimeloyl-[acp] methyl ester => 3-Hydroxypimeloyl-[acp] methyl ester. 3-Ketopimeloyl-[acp] methyl ester + NADPH + H+ <=> 3-Hydroxypimeloyl-[acp] methyl ester + NADP+ (R10120, EC 1.1.1.100). Catalysed by 3-oxoacyl-[acyl-carrier protein] reductase: fabG.
8) 3-Hydroxypimeloyl-[acp] methyl ester => Enoylpimeloyl-[acp] methyl ester. 3-Hydroxypimeloyl-[acp] methyl ester <=> Enoylpimeloyl-[acp] methyl ester + H2O (R10121, EC 4.2.1.59). Catalysed by 3-hydroxyacyl-[acyl-carrier-protein] dehydratase: fabZ.
9) Enoylpimeloyl-[acp] methyl ester => Pimeloyl-[acyl-carrier protein] methyl ester. Enoylpimeloyl-[acp] methyl ester + NADPH + H+ <=> Pimeloyl-[acyl-carrier protein] methyl ester + NADP+ (R10122, EC 1.3.1.10). Catalysed by enoyl-[acyl-carrier protein] reductase I: fabI.
10) Pimeloyl-[acyl-carrier protein] methyl ester => Pimeloyl-[acyl-carrier protein]. Pimeloyl-[acyl-carrier protein] methyl ester + H2O <=> Pimeloyl-[acyl-carrier protein] + Methanol (R09725, EC 3.1.1.85). Catalysed by pimeloyl-[acyl-carrier protein] methyl ester esterase: bioH (ICMP_114).

Reaction sequence 2
1) L-Glutamine => Carbamoyl phosphate. 2 ATP + L-Glutamine + HCO3- + H2O <=> 2 ADP + Orthophosphate + L-Glutamate + Carbamoyl phosphate (R00575, EC 6.3.5.5). Catalysed by carbamoyl-phosphate synthase large subunit: carB (ICMP_319); carbamoyl-phosphate synthase small subunit: carA (ICMP_318).
2) Carbamoyl phosphate => N-Carbamoyl-L-aspartate. Carbamoyl phosphate + L-Aspartate <=> Orthophosphate + N-Carbamoyl-L-aspartate (R01397, EC 2.1.3.2). Catalysed by aspartate carbamoyltransferase catalytic subunit: pyrB (ICMP_301); aspartate carbamoyltransferase regulatory subunit: pyrI (ICMP_302).
3) N-Carbamoyl-L-aspartate => (S)-Dihydroorotate. (S)-Dihydroorotate + H2O <=> N-Carbamoyl-L-aspartate (R01993, EC 3.5.2.3). Catalysed by dihydroorotase: pyrC (ICMP_375).
4) (S)-Dihydroorotate => Orotate. (S)-Dihydroorotate + Quinone <=> Orotate + Hydroquinone (R01868, EC 1.3.5.2). Catalysed by dihydroorotate dehydrogenase: pyrD (ICMP_595).
5) Orotate + 5-Phospho-alpha-D-ribose 1-diphosphate => Orotidine 5'-phosphate. Orotidine 5'-phosphate + Diphosphate <=> Orotate + 5-Phospho-alpha-D-ribose 1-diphosphate (R01870, EC 2.4.2.10). Catalysed by orotate phosphoribosyltransferase: pyrE (ICMP_652).
6) Orotidine 5'-phosphate => UMP. Orotidine 5'-phosphate <=> UMP + CO2 (R00965, EC 4.1.1.23). Catalysed by orotidine-5'-phosphate decarboxylase: pyrF (ICMP_085).

Reaction sequence 3
1) UMP <=> UDP. ATP + UMP <=> ADP + UDP (R00158, EC 2.7.4.22). Catalysed by uridylate kinase: pyrH (ICMP_203).
2) UDP <=> UTP. ATP + UDP <=> ADP + UTP (R00156, EC 2.7.4.6). Catalysed by nucleoside-diphosphate kinase: ndk (ICMP_070).
3) UTP => CTP. ATP + UTP + Ammonia <=> ADP + Orthophosphate + CTP (R00571, EC 6.3.4.2). Catalysed by CTP synthase: pyrG (ICMP_131). Alternatively: ATP + UTP + L-Glutamine + H2O <=> ADP + Orthophosphate + CTP + L-Glutamate (R00573, EC 6.3.4.2). Catalysed by CTP synthase: pyrG.
4) CTP <=> CDP. ATP + CDP <=> ADP + CTP (R00570, EC 2.7.4.6). Catalysed by nucleoside-diphosphate kinase: ndk.

Reaction sequence 4
1) Pimeloyl-[acyl-carrier protein] => 8-Amino-7-oxononanoate. Pimeloyl-[acyl-carrier protein] + L-Alanine <=> 8-Amino-7-oxononanoate + Acyl-carrier protein + CO2 (R10124, EC 2.3.1.47). Catalysed by 8-amino-7-oxononanoate synthase: bioF (ICMP_477).
2) New starting compound: Pimeloyl-CoA => 8-Amino-7-oxononanoate. Pimeloyl-CoA + L-Alanine <=> 8-Amino-7-oxononanoate + CoA + CO2 (R03210, EC 2.3.1.47). Catalysed by 8-amino-7-oxononanoate synthase: bioF.
3) 8-Amino-7-oxononanoate => 7,8-Diaminononanoate. S-Adenosyl-L-methionine + 8-Amino-7-oxononanoate <=> S-Adenosyl-4-methylthio-2-oxobutanoate + 7,8-Diaminononanoate (R03231, EC 2.6.1.62). Catalysed by adenosylmethionine---8-amino-7-oxononanoate aminotransferase: bioA (ICMP_479).
4) 7,8-Diaminononanoate => Dethiobiotin. ATP + 7,8-Diaminononanoate + CO2 <=> ADP + Orthophosphate + Dethiobiotin (R03182, EC 6.3.3.3). Catalysed by dethiobiotin synthetase: bioD (ICMP_475).
5) Dethiobiotin => Biotin. Dethiobiotin + Sulfur donor + 2 S-Adenosyl-L-methionine + 2 e- + 2 H+ <=> Biotin + 2 L-Methionine + 2 5'-Deoxyadenosine (R01078, EC 2.8.1.6). Catalysed by biotin synthase: bioB (ICMP_478).

Reaction sequence 5
1) IMP => N6-(1,2-Dicarboxyethyl)-AMP. GTP + IMP + L-Aspartate <=> GDP + Orthophosphate + N6-(1,2-Dicarboxyethyl)-AMP (R01135, EC 6.3.4.4). Catalysed by adenylosuccinate synthase: purA (ICMP_175).
2) N6-(1,2-Dicarboxyethyl)-AMP => AMP. N6-(1,2-Dicarboxyethyl)-AMP <=> Fumarate + AMP (R01083, EC 4.3.2.2). Catalysed by adenylosuccinate lyase: purB (ICMP_358).
3) AMP => ADP. ATP + AMP <=> 2 ADP (R00127, EC 2.7.4.3). Catalysed by adenylate kinase: adk (ICMP_335).
4) ADP => ATP. ATP + NDP <=> ADP + Nucleoside triphosphate (R00331, EC 2.7.4.6). Catalysed by nucleoside-diphosphate kinase: ndk.

Reaction sequence 6
1) Octanoyl-[acp] => [Lipoyl-carrier protein E2]-N6-octanoyl-L-lysine. Octanoyl-[acp] + Lipoyl-carrier protein E2 <=> [Lipoyl-carrier protein E2]-N6-octanoyl-L-lysine + Acyl-carrier protein (R12427, EC 2.3.1.181). Catalysed by lipoyl(octanoyl) transferase: lipB (ICMP_508).
2) [Lipoyl-carrier protein E2]-N6-octanoyl-L-lysine => Enzyme N6-(dihydrolipoyl)lysine. [Lipoyl-carrier protein E2]-N6-octanoyl-L-lysine + [Fe-S] cluster scaffold protein carrying a [4Fe-4S]2+ cluster + 2 S-Adenosyl-L-methionine + 2 Reduced [2Fe-2S] ferredoxin + 8 H+ <=> Enzyme N6-(dihydrolipoyl)lysine + [Fe-S] cluster scaffold protein + 2 Hydrogen sulfide + 4 Fe2+ + 2 L-Methionine + 2 5'-Deoxyadenosine + 2 Oxidized [2Fe-2S] ferredoxin (R12423, EC 2.8.1.8). Catalysed by lipoyl synthase: lipA (ICMP_509).
3) From the substrate of step 1: Octanoyl-[acp] => [Glycine cleavage system H]-N6-octanoyl-L-lysine. Octanoyl-[acp] + Glycine cleavage system H <=> [Glycine cleavage system H]-N6-octanoyl-L-lysine + Acyl-carrier protein (R12428, EC 2.3.1.181). Catalysed by lipoyl(octanoyl) transferase: lipB.
4) [Glycine cleavage system H]-N6-octanoyl-L-lysine => Dihydrolipoylprotein. [Glycine cleavage system H]-N6-octanoyl-L-lysine + [Fe-S] cluster scaffold protein carrying a [4Fe-4S]2+ cluster + 2 S-Adenosyl-L-methionine + 2 Reduced [2Fe-2S] ferredoxin + 8 H+ <=> Dihydrolipoylprotein + [Fe-S] cluster scaffold protein + 2 Hydrogen sulfide + 4 Fe2+ + 2 L-Methionine + 2 5'-Deoxyadenosine + 2 Oxidized [2Fe-2S] ferredoxin (R12424, EC 2.8.1.8). Catalysed by lipoyl synthase: lipA.

Reaction sequence 7
1) L-Glutamate => gamma-L-Glutamyl-L-cysteine. ATP + L-Glutamate + L-Cysteine <=> ADP + Orthophosphate + gamma-L-Glutamyl-L-cysteine (R00894, EC 6.3.2.2). Catalysed by glutamate---cysteine ligase: gshA (ICMP_552).
2) gamma-L-Glutamyl-L-cysteine => Glutathione. ATP + gamma-L-Glutamyl-L-cysteine + Glycine <=> ADP + Orthophosphate + Glutathione (R00497, EC 6.3.2.3). Catalysed by glutathione synthase: gshB (ICMP_560).

Reaction sequence 8 (genes listed for only part of it)
1) GTP => 2,5-Diamino-6-(5-phospho-D-ribosylamino)pyrimidin-4(3H)-one. GTP + 4 H2O <=> Formate + 2,5-Diamino-6-(5-phospho-D-ribosylamino)pyrimidin-4(3H)-one + 2 Orthophosphate (R00425, EC 3.5.4.25). Catalysed by GTP cyclohydrolase II: ribA (ICMP_087).
2) 2,5-Diamino-6-(5-phospho-D-ribosylamino)pyrimidin-4(3H)-one => 5-Amino-6-(5'-phosphoribosylamino)uracil. 2,5-Diamino-6-(5-phospho-D-ribosylamino)pyrimidin-4(3H)-one + H2O <=> 5-Amino-6-(5'-phosphoribosylamino)uracil + Ammonia (R03459, EC 3.5.4.26). Catalysed by diaminohydroxyphosphoribosylaminopyrimidine deaminase / 5-amino-6-(5-phosphoribosylamino)uracil reductase: ribD (ICMP_238).
3) 5-Amino-6-(5'-phosphoribosylamino)uracil => 5-Amino-6-(5'-phospho-D-ribitylamino)uracil. 5-Amino-6-(5'-phospho-D-ribitylamino)uracil + NADP+ <=> 5-Amino-6-(5'-phosphoribosylamino)uracil + NADPH + H+ (R03458, EC 1.1.1.193). Catalysed by diaminohydroxyphosphoribosylaminopyrimidine deaminase / 5-amino-6-(5-phosphoribosylamino)uracil reductase: ribD.
4) 5-Amino-6-(5'-phospho-D-ribitylamino)uracil => 5-Amino-6-(1-D-ribitylamino)uracil. Reaction R07280. No gene is listed for this step.
5) New starting compound: D-Ribulose 5-phosphate => L-3,4-Dihydroxybutan-2-one 4-phosphate. D-Ribulose 5-phosphate <=> L-3,4-Dihydroxybutan-2-one 4-phosphate + Formate (R07281, EC 4.1.99.12). Catalysed by 3,4-dihydroxy 2-butanone 4-phosphate synthase: ribB (ICMP_570).
6) 5-Amino-6-(1-D-ribitylamino)uracil + L-3,4-Dihydroxybutan-2-one 4-phosphate => 6,7-Dimethyl-8-(D-ribityl)lumazine. 5-Amino-6-(1-D-ribitylamino)uracil + L-3,4-Dihydroxybutan-2-one 4-phosphate <=> 6,7-Dimethyl-8-(D-ribityl)lumazine + 2 H2O + Orthophosphate (R04457, EC 2.5.1.78). Catalysed by 6,7-dimethyl-8-ribityllumazine synthase: ribE (ICMP_239).
7) 6,7-Dimethyl-8-(D-ribityl)lumazine => Riboflavin. 2 6,7-Dimethyl-8-(D-ribityl)lumazine <=> Riboflavin + 5-Amino-6-(1-D-ribitylamino)uracil (R00066, EC 2.5.1.9). Catalysed by riboflavin synthase: ribC (ICMP_440).
8) Riboflavin => FMN. Reaction R00549. No gene is listed for this step.
9) FMN => FAD. Reaction R00161. No gene is listed for this step.

Reaction sequence 9 (genes listed for only part of it)
1) D-Erythrose 4-phosphate <=> 4-Phospho-D-erythronate. Reaction R01825. No gene is listed for this step.
2) 4-Phospho-D-erythronate <=> 2-Oxo-3-hydroxy-4-phosphobutanoate. 4-Phospho-D-erythronate + NAD+ <=> 2-Oxo-3-hydroxy-4-phosphobutanoate + NADH + H+ (R04210, EC 1.1.1.290). Catalysed by erythronate-4-phosphate dehydrogenase: pdxB (ICMP_098).
3) 2-Oxo-3-hydroxy-4-phosphobutanoate <=> O-Phospho-4-hydroxy-L-threonine. O-Phospho-4-hydroxy-L-threonine + 2-Oxoglutarate <=> 2-Oxo-3-hydroxy-4-phosphobutanoate + L-Glutamate (R05085, EC 2.6.1.52). Catalysed by phosphoserine aminotransferase: serC (ICMP_381).
4) O-Phospho-4-hydroxy-L-threonine => 2-Amino-3-oxo-4-phosphonooxybutyrate. O-Phospho-4-hydroxy-L-threonine + NAD+ <=> 2-Amino-3-oxo-4-phosphonooxybutyrate + NADH + H+ (R05681, EC 1.1.1.262). Catalysed by 4-hydroxythreonine-4-phosphate dehydrogenase: pdxA (ICMP_323).
5) 2-Amino-3-oxo-4-phosphonooxybutyrate => 3-Amino-2-oxopropyl phosphate. 2-Amino-3-oxo-4-phosphonooxybutyrate <=> 3-Amino-2-oxopropyl phosphate + CO2 (R07406, EC 1.1.1.262). Catalysed by 4-hydroxythreonine-4-phosphate dehydrogenase: pdxA.
6) 3-Amino-2-oxopropyl phosphate => Pyridoxine phosphate. 3-Amino-2-oxopropyl phosphate + 1-Deoxy-D-xylulose 5-phosphate <=> Pyridoxine phosphate + Orthophosphate + 2 H2O (R05838, EC 2.6.99.2). Catalysed by pyridoxine 5-phosphate synthase: pdxJ (ICMP_450).
7) Pyridoxine phosphate => Pyridoxal phosphate. Reaction R00278. No gene is listed for this step.

Reaction sequence 10 (genes listed for only part of it)
1) L-Glutamyl-tRNA(Glu) => (S)-4-Amino-5-oxopentanoate. Reaction R04109. No gene is listed for this step.
2) (S)-4-Amino-5-oxopentanoate => 5-Aminolevulinate. Reaction R02272. No gene is listed for this step.
3) 5-Aminolevulinate => Porphobilinogen. Reaction R00036. No gene is listed for this step.
4) Porphobilinogen => Hydroxymethylbilane. 4 Porphobilinogen + H2O <=> Hydroxymethylbilane + 4 Ammonia (R00084, EC 2.5.1.61). Catalysed by hydroxymethylbilane synthase: hemC (ICMP_631).
5) Hydroxymethylbilane => Uroporphyrinogen III. Hydroxymethylbilane <=> Uroporphyrinogen III + H2O (R03165, EC 4.2.1.75). Catalysed by uroporphyrinogen-III synthase: hemD (ICMP_632).
6) Uroporphyrinogen III => Precorrin 2. 2 S-Adenosyl-L-methionine + Uroporphyrinogen III <=> 2 S-Adenosyl-L-homocysteine + Precorrin 2 (R03194, EC 2.1.1.107). Catalysed by uroporphyrin-III C-methyltransferase / precorrin-2 dehydrogenase / sirohydrochlorin ferrochelatase: cysG (ICMP_126).
7) Precorrin 2 => Sirohydrochlorin. Precorrin 2 + NAD+ <=> Sirohydrochlorin + NADH + H+ (R03947, EC 1.3.1.76). Catalysed by uroporphyrin-III C-methyltransferase / precorrin-2 dehydrogenase / sirohydrochlorin ferrochelatase: cysG.
8) Sirohydrochlorin => Siroheme. Siroheme + 2 H+ <=> Fe2+ + Sirohydrochlorin (R02864, EC 4.99.1.4). Catalysed by uroporphyrin-III C-methyltransferase / precorrin-2 dehydrogenase / sirohydrochlorin ferrochelatase: cysG.

Reaction sequence 11 (genes listed for only part of it)
1) Tetrahydrofolate => 5,10-Methylenetetrahydrofolate. 5,10-Methylenetetrahydrofolate + Glycine + H2O <=> Tetrahydrofolate + L-Serine (R00945, EC 2.1.2.1). Catalysed by glycine hydroxymethyltransferase: glyA (ICMP_382).
2) 5,10-Methylenetetrahydrofolate <=> 5,10-Methenyltetrahydrofolate. 5,10-Methylenetetrahydrofolate + NADP+ <=> 5,10-Methenyltetrahydrofolate + NADPH (R01220, EC 1.5.1.5). Catalysed by methylenetetrahydrofolate dehydrogenase (NADP+) / methenyltetrahydrofolate cyclohydrolase: folD (ICMP_231).
3) 5,10-Methenyltetrahydrofolate <=> 10-Formyltetrahydrofolate. 5,10-Methenyltetrahydrofolate + H2O <=> 10-Formyltetrahydrofolate + H+ (R01655, EC 3.5.4.9). Catalysed by methylenetetrahydrofolate dehydrogenase (NADP+) / methenyltetrahydrofolate cyclohydrolase: folD.
4) 10-Formyltetrahydrofolate => Tetrahydrofolate. Reaction R00943. No gene is listed for this step.

Reaction sequence 12 (genes listed for only part of it)
1) GTP => (8S)-3',8-Cyclo-7,8-dihydroguanosine 5'-triphosphate. Reaction R09394. No gene is listed for this step.
2) (8S)-3',8-Cyclo-7,8-dihydroguanosine 5'-triphosphate => Precursor Z. Reaction R11372. No gene is listed for this step.
3) Precursor Z => Molybdopterin. Precursor Z + 2 Thiocarboxy-[sulfur-carrier protein] <=> Molybdopterin + 2 Sulfur-carrier protein (R09395, EC 2.8.1.12). Catalysed by molybdopterin synthase catalytic subunit: moaE (ICMP_473).
4) Molybdopterin => Adenylated molybdopterin. ATP + Molybdopterin <=> Diphosphate + Adenylated molybdopterin (R09726, EC 2.7.7.75). Catalysed by molybdopterin adenylyltransferase: mog (ICMP_311).
5) Adenylated molybdopterin => Molybdoenzyme molybdenum cofactor. Adenylated molybdopterin + Molybdate <=> Molybdoenzyme molybdenum cofactor + AMP + H2O (R09735, EC 2.10.1.1). Catalysed by molybdopterin molybdotransferase: moeA (ICMP_330).

Further reactions
- L-Glutamate => L-Glutamyl-tRNA(Glu). tRNA(Glu) + L-Glutamate + ATP <=> L-Glutamyl-tRNA(Glu) + Diphosphate + AMP (R05578, EC 6.1.1.17). Catalysed by glutamyl-tRNA synthetase: gltX (ICMP_107).
- Uroporphyrinogen III => Coproporphyrinogen III. Uroporphyrinogen III <=> Coproporphyrinogen III + 4 CO2 (R03197, EC 4.1.1.37). Catalysed by uroporphyrinogen decarboxylase: hemE (ICMP_523).
- 4-Hydroxy-3-polyprenylbenzoate => 2-Polyprenylphenol. 2-Polyprenylphenol + CO2 <=> 4-Hydroxy-3-polyprenylbenzoate (R04985, EC 4.1.1.98). Catalysed by flavin prenyltransferase: ubiX (ICMP_045).
- 7,8-Dihydroneopterin => 6-(Hydroxymethyl)-7,8-dihydropterin. 7,8-Dihydroneopterin <=> Glycolaldehyde + 6-(Hydroxymethyl)-7,8-dihydropterin (R03504, EC 4.1.2.25). Catalysed by 7,8-dihydroneopterin aldolase/epimerase/oxygenase: folB (ICMP_572).
- 6-(Hydroxymethyl)-7,8-dihydropterin => Dihydropteroate. 6-(Hydroxymethyl)-7,8-dihydropterin + 4-Aminobenzoate <=> Dihydropteroate + H2O (R03066, EC 2.5.1.15). Catalysed by dihydropteroate synthase: folP (ICMP_288).
- 6-Hydroxymethyl-7,8-dihydropterin diphosphate => Dihydropteroate. 6-Hydroxymethyl-7,8-dihydropterin diphosphate + 4-Aminobenzoate <=> Diphosphate + Dihydropteroate (R03067, EC 2.5.1.15). Catalysed by dihydropteroate synthase: folP.
- Dihydropteroate => Dihydrofolate. ATP + Dihydropteroate + L-Glutamate <=> ADP + Orthophosphate + Dihydrofolate (R02237, EC 6.3.2.12, 6.3.2.17). Catalysed by dihydrofolate synthase / folylpolyglutamate synthase: folC (ICMP_043).
- Dihydrofolate <=> Tetrahydrofolate. Tetrahydrofolate + NAD+ <=> Dihydrofolate + NADH + H+ (R00936, EC 1.5.1.3). Catalysed by dihydrofolate reductase: folA (ICMP_320).
- Dihydrofolate <=> Tetrahydrofolate. Tetrahydrofolate + NADP+ <=> Dihydrofolate + NADPH + H+ (R00939, EC 1.5.1.3). Catalysed by dihydrofolate reductase: folA.
- 3-Methyl-2-oxobutanoic acid => 2-Dehydropantoate. 5,10-Methylenetetrahydrofolate + 3-Methyl-2-oxobutanoic acid + H2O <=> Tetrahydrofolate + 2-Dehydropantoate (R01226, EC 2.1.2.11). Catalysed by 3-methyl-2-oxobutanoate hydroxymethyltransferase: panB (ICMP_212).
- (R)-Pantoate + beta-Alanine => Pantothenate. ATP + (R)-Pantoate + beta-Alanine <=> AMP + Diphosphate + Pantothenate (R02473, EC 6.3.2.1). Catalysed by pantoate--beta-alanine ligase: panC (ICMP_213).
- Dephospho-CoA => CoA. ATP + Dephospho-CoA <=> ADP + CoA (R00130, EC 2.7.1.24). Catalysed by dephospho-CoA kinase: coaE (ICMP_387).
- 8-Amino-7-(carboxyamino)nonanoate => Dethiobiotin. 8-Amino-7-(carboxyamino)nonanoate + ATP <=> Dethiobiotin + ADP + Orthophosphate (R12934, EC 6.3.3.3). Catalysed by dethiobiotin synthetase: bioD.
- Chorismate => 4-Amino-4-deoxychorismate. Chorismate + L-Glutamine <=> 4-Amino-4-deoxychorismate + L-Glutamate (R01716, EC 2.6.1.85). Catalysed by para-aminobenzoate synthetase component II: pabA (ICMP_243); para-aminobenzoate synthetase component I: pabB (ICMP_225).
- 4-Amino-4-deoxychorismate => 4-Aminobenzoate. 4-Amino-4-deoxychorismate <=> 4-Aminobenzoate + Pyruvate (R05553, EC 4.1.3.38). Catalysed by 4-amino-4-deoxychorismate lyase: pabC (ICMP_368).
- Heme => Heme O. Heme + H2O + trans,trans-Farnesyl diphosphate <=> Heme O + Diphosphate (R07411, EC 2.5.1.141). Catalysed by heme o synthase: cyoE (ICMP_351).
- NAD+ => NADP+. ATP + NAD+ <=> ADP + NADP+ (R00104, EC 2.7.1.23). Catalysed by NAD+ kinase: yfjB (ICMP_457).
- Dihydrofolate <=> Folate. Dihydrofolate + NAD+ <=> Folate + NADH + H+ (R02235, EC 1.5.1.3). Catalysed by dihydrofolate reductase: folA.
- Folate => Tetrahydrofolate. Tetrahydrofolate + 2 NAD+ <=> Folate + 2 NADH + 2 H+ (R00937, EC 1.5.1.3). Catalysed by dihydrofolate reductase: folA.
- Tetrahydrofolate <=> THF-L-glutamate. ATP + Tetrahydrofolate + L-Glutamate <=> ADP + Orthophosphate + THF-L-glutamate (R00942, EC 6.3.2.17). Catalysed by dihydrofolate synthase / folylpolyglutamate synthase: folC.
- Folate => Tetrahydrofolate. Tetrahydrofolate + 2 NADP+ <=> Folate + 2 NADPH + 2 H+ (R00940, EC 1.5.1.3). Catalysed by dihydrofolate reductase: folA.
- Dihydrofolate <=> Folate. Dihydrofolate + NADP+ <=> Folate + NADPH + H+ (R02236, EC 1.5.1.3). Catalysed by dihydrofolate reductase: folA.
- Enzyme N6-(dihydrolipoyl)lysine <=> Enzyme N6-(lipoyl)lysine. Enzyme N6-(dihydrolipoyl)lysine + NAD+ <=> Enzyme N6-(lipoyl)lysine + NADH + H+ (R07618, EC 1.8.1.4). Catalysed by dihydrolipoyl dehydrogenase: lpd (ICMP_384).
- L-Methionine => S-Adenosyl-L-methionine. Orthophosphate + Diphosphate + S-Adenosyl-L-methionine <=> ATP + L-Methionine + H2O (R00177, EC 2.5.1.6). Catalysed by S-adenosylmethionine synthetase: metK (ICMP_558).
- L-Cysteine => [Enzyme]-S-sulfanylcysteine. [Enzyme]-cysteine + L-Cysteine <=> [Enzyme]-S-sulfanylcysteine + L-Alanine (R07460, EC 2.8.1.7). Catalysed by cysteine desulfurase: iscS (ICMP_069).
- 7,8-Dihydrobiopterin => Tetrahydrobiopterin. Tetrahydrobiopterin + NADP+ <=> 7,8-Dihydrobiopterin + NADPH + H+ (R11765, EC 1.5.1.3). Catalysed by dihydrofolate reductase: folA.
- THF-polyglutamate <=> THF-polyglutamate. ATP + THF-polyglutamate(n) + L-Glutamate <=> ADP + Orthophosphate + THF-polyglutamate(n+1) (R04241, EC 6.3.2.17). Catalysed by dihydrofolate synthase / folylpolyglutamate synthase: folC.

Other genes on the map
- folK (ICMP_211): 2-amino-4-hydroxy-6-hydroxymethyldihyropteridine pyrophosphokinase [K00950; EC 2.7.6.3]

The pathway described above: Biosynthesis of cofactors - Candidatus Ishikawaella capsulata
KEGG pathway icp01240
Class: Pathway map

Modules complete in this genome
- Adenine ribonucleotide biosynthesis, IMP => ADP,ATP (M00049)
- De novo pyrimidine biosynthesis, glutamine (+ PRPP) => UMP (M00051)
- Pyrimidine ribonucleotide biosynthesis, UMP => UDP/UTP,CDP/CTP (M00052)
- Glutathione biosynthesis, glutamate => glutathione (M00118)
- Biotin biosynthesis, pimeloyl-ACP/CoA => biotin (M00123)
- Pimeloyl-ACP biosynthesis, BioC-BioH pathway, malonyl-ACP => pimeloyl-ACP (M00572)
- Lipoic acid biosynthesis, plants and bacteria, octanoyl-ACP => dihydrolipoyl-E2/H (M00881)
